A KEGG organism pathway
Organism: Paenibacillus sp. FSL R7-0273 (Prokaryotes > Bacteria > Bacilli > Paenibacillus)
Derived from the reference map by orthology, which does not show that the pathway is active here.

## Genes
* eno (R70723_00900): enolase [K01689; EC 4.2.1.11]
* R70723_19360: polynucleotide phosphorylase [K00962; EC 2.7.7.8]
* R70723_19185: DEAD/DEAH box helicase [K11927; EC 5.6.2.7]
* R70723_11140: RNA helicase [K05592; EC 5.6.2.7]
* R70723_11470: DEAD/DEAH box helicase [K05592; EC 5.6.2.7]
* R70723_06315: ATP-dependent DNA helicase RecQ [K03654; EC 5.6.2.4]
* R70723_00600: transcription termination factor Rho [K03628]
* R70723_19215: ribonuclease [K18682; EC 3.1.-.-]
* R70723_15960: ribonuclease J [K12574; EC 3.1.-.-]
* R70723_19310: ribonuclease J [K12574; EC 3.1.-.-]
* R70723_11445: 6-phosphofructokinase [K00850; EC 2.7.1.11]
* dnaK (R70723_25075): molecular chaperone DnaK [K04043]
* groEL (R70723_04920): molecular chaperone GroEL [K04077; EC 5.6.1.7]
* R70723_13820: RNA chaperone Hfq [K03666]
* R70723_18360: RNA-binding protein Hfq [K03666]
* R70723_17960: polyphosphate kinase [K00937; EC 2.7.4.1]

Name of this pathway: RNA degradation - Paenibacillus sp. FSL R7-0273
KEGG pathway paea03018
Class: Genetic Information Processing > Folding, sorting and degradation

The correct processing, quality control and turnover of cellular RNA molecules are critical to many aspects in the expression of genetic information. In eukaryotes, two major pathways of mRNA decay exist and both pathways are initiated by poly(A) shortening of the mRNA. In the 5' to 3' pathway, this is followed by decapping which then permits the 5' to 3' exonucleolytic degradation of transcripts. In the 3' to 5' pathway, the exosome, a large multisubunit complex, plays a key role. The exosome exists in archaeal cells, too. In bacteria, endoribonuclease E, a key enzyme involved in RNA decay and processing, organizes a protein complex called degradosome. RNase E or R interacts with the phosphate-dependent exoribonuclease polynucleotide phosphorylase, DEAD-box helicases, and additional factors in the RNA-degrading complex.
